model_WT_Acetone_iML1515 (anicetdji/metabolic-modelling): Methionine Metabolism
Organism: Escherichia coli str. K-12 substr. MG1655
19 reactions and 21 genes.
The model file names no subsystems; reactions are grouped by the subsystem or pathway that their identifiers have in BiGG, VMH, KEGG or MetaCyc, so a group may be only a fragment of its pathway.

1. Homoserine O-succinyltransferase, EC 2.3.1.46
   L-Homoserine + Succinyl-CoA => Coenzyme A + O-Succinyl-L-homoserine  (cytosol)
   Genes: metA

2. O-succinylhomoserine lyase (L-cysteine), EC 2.5.1.48
   L-Cysteine + O-Succinyl-L-homoserine => L-Cystathionine + H+ + Succinate  (cytosol)
   Genes: metB

3. Cystathionine b-lyase, EC 4.4.1.8
   L-Cystathionine + H2O => L-Homocysteine + Ammonium + Pyruvate  (cytosol)
   Genes: metC or malY

4. Homocysteine S-methyltransferase, EC 2.1.1, 2.1.1.10
   S-Adenosyl-L-methionine + L-Homocysteine => S-Adenosyl-L-homocysteine + H+ + L-Methionine  (cytosol)
   Genes: mmuM

5. S-adenosylhomocysteine nucleosidase, EC 3.2.2.9
   S-Adenosyl-L-homocysteine + H2O => Adenine + S-Ribosyl-L-homocysteine  (cytosol)
   Genes: mtn

6. S-ribosylhomocysteine cleavage enzyme, EC 4.4.1.21
   S-Ribosyl-L-homocysteine => 4,5-dihydroxy-2,3-pentanedione + L-Homocysteine  (cytosol)
   Genes: luxS

7. Autoinducer-2 kinase
   ATP + 4,5-dihydroxy-2,3-pentanedione => ADP + (4S)-4-hydroxy-5-phosphonooxypentane-2,3-dione + H+  (cytosol)
   Genes: lsrK

8. Phospho-AI-2 isomerase
   (4S)-4-hydroxy-5-phosphonooxypentane-2,3-dione => 3-hydroxy-5-phosphonooxypentane-2,4-dione  (cytosol)
   Genes: lsrG

9. 3-hydroxy-2,4-pentadione 5-phosphate thiolase
   Coenzyme A + 3-hydroxy-5-phosphonooxypentane-2,4-dione => Acetyl-CoA + Dihydroxyacetone phosphate  (cytosol)
   Genes: lsrF

10. L-amino acid N-acyltransferase
   Acetyl-CoA + L-Methionine <=> N-Acetylmethionine + Coenzyme A + H+  (cytosol)
   Genes: mnaT or yhhY

11. 4,5-dihydroxy-2,3-pentanedione cyclization (spontaneous)
   4,5-dihydroxy-2,3-pentanedione => (2R,4S)-2-methyl-2,4-dihydroxydihydrofuran-3-one  (cytosol)
   Genes: none (spontaneous)

12. (2R,4S)-2-methyl-2,3,3,4-tetrahydroxytetrahydrofuran synthesis (spontaneous)
   H2O + (2R,4S)-2-methyl-2,4-dihydroxydihydrofuran-3-one => (2R,4S)-2-methyl-2,3,3,4-tetrahydroxytetrahydrofuran  (cytosol)
   Genes: none (spontaneous)

13. Homocysteine Methyltransferase, EC 2.1.1.10
   L-Homocysteine + S-Methyl-L-methionine => H+ + 2 L-Methionine  (cytosol)
   Genes: mmuM

14. Methionine adenosyltransferase, EC 2.5.1.6
   ATP + H2O + L-Methionine => S-Adenosyl-L-methionine + Phosphate + Diphosphate  (cytosol)
   Genes: metK

15. Methionine oxidation (spontaneous)
   Hydrogen peroxide + L-Methionine => H2O + L-Methionine Sulfoxide  (cytosol)
   Genes: none (spontaneous)

16. L-methionine-S-oxide reductase, EC 1.8.4.13, 1.8.4.14
   L-Methionine Sulfoxide + Reduced thioredoxin => H2O + L-Methionine + Oxidized thioredoxin  (cytosol)
   Genes: (trxC and msrA) or (trxA and msrA) or (bisC and trxC) or (bisC and trxA)

17. Methionine oxidation 2 (spontaneous)
   Hydrogen peroxide + L-Methionine => H2O + L-methionine-R-sulfoxide  (cytosol)
   Genes: none (spontaneous)

18. L-methionine-R-sulfoxide reductase, EC 1.8.4.14
   L-methionine-R-sulfoxide + Reduced thioredoxin => H2O + L-Methionine + Oxidized thioredoxin  (cytosol)
   Genes: (trxC and msrB) or (trxA and msrB) or (msrC and trxA) or (msrC and trxC)

19. Methionine synthase, EC 2.1.1.13
   5-Methyltetrahydrofolate + L-Homocysteine => H+ + L-Methionine + 5,6,7,8-Tetrahydrofolate  (cytosol)
   Genes: metH or metE